Exchange and demand reactions in Lacticaseibacillus rhamnosus
Subsystem of Lactobacillus rhamnosus strain BPL5 (Tjmoutinho/Lactobacillus), a genome-scale metabolic model of Lacticaseibacillus rhamnosus. It holds 106 reactions.

Boundary reactions, extracellular, both ways: H+; L-methionine R-oxide; Pb; Glycine; L-alanylglycine; ala-L-Thr-L; ala-L-glu-L; Salicin; Cd2+; GLUM; D-Fructose; Glycerol-3-phosphate; H2O; Cu2+; D-Mannitol; Cys-Gly; GLCN; NH3; hexanesulfonate; Fe2+; Maltose; Glycerol; Gly-Met; Phosphate; L-Methionine; Choline sulfate; Zn2+; Choline; ala-L-asp-L; Sucrose; Melibiose; ethanesulfonate; Dulcose; Taurine; Gly-Phe; D-Serine; L-Serine; Xylose; D-Methionine; N-Acetyl-D-glucosamine; Butyro-betaine; Gly-Cys; Ursin; LACT; XAN; Gly-Gln; Riboflavin; Amylotriose; Sorbitol; D-Alanine; Mg; D-Mannose; Thyminose; Isethionate; butanesulfonate; L-Lysine; BET; Gly-Tyr; fe3; Na+; Mn2+; Co2+; ARSENOBETAINE; L-Methionine S-oxide; Hg2+; Ala-Leu; L-Cysteate; gly-asp-L; D-Glucose; MOPS; TRHL; D-Ribose; crotonobetaine; Sulfoacetate; gly-pro-L; Maltohexaose; Gly-Leu; O2; gly-glu-L; methanesulfonate; Ala-Gln; Uracil; L-Glutamine; met-L-ala-L; gly-asn-L; K+; Ala-His; Thiamin; CELB; L-Inositol; CO2; L-Valine; Heme; Spermidine; Ca2+; Menaquinone 7; L-Isoleucine; Folate; Nicotinamide ribonucleotide; Sulfate; L-Tryptophan; Cl-; PAN; ocdca; L-Arginine.
Boundary reactions, cytosol, both ways: Biomass.